Path2Models BMID000000141981: One carbon pool by folate
Organism: Bifidobacterium adolescentis (strain ATCC 15703 / DSM 20083 / NCTC 11814 / E194a)
24 reactions and 18 genes.
The model assigns no subsystems; reactions are grouped by the KEGG pathway of their KEGG reaction, so a group may be only a fragment of its pathway. Arrows are two-way because the pipeline did not curate directions.

1. 5,10-Methylenetetrahydrofolate:dUMP C-methyltransferase (MNXR5095_i), EC 2.1.1.45
   (6R)-5,10-methylenetetrahydrofolate + dUMP ⇌ dTMP + dihydrofolate(2-)  (intracellular)
   Genes: BAD_RS02060 or MetaCyc_GHPT_407_MONOMER
   KEGG R02101

2. 5,6,7,8-tetrahydrofolate:NAD+ oxidoreductase (MNXR14705_i), EC 1.5.1.3
   H(+) + NADH(2-) + dihydrofolate(2-) ⇌ (6S)-5,6,7,8-tetrahydrofolate + NAD(+)  (intracellular)
   Genes: BAD_RS02065
   KEGG R00936

3. dihydrofolate:NAD+ oxidoreductase (MNXR14999_i), EC 1.5.1.3
   H(+) + NADH(2-) + folate ⇌ dihydrofolate(2-) + NAD(+)  (intracellular)
   Genes: BAD_RS02065
   KEGG R02235

4. 5,6,7,8-tetrahydrofolate:NADP+ oxidoreductase (MNXR1561_i), EC 1.5.1.3
   H(+) + dihydrofolate(2-) + NADPH ⇌ NADP(+) + (6S)-5,6,7,8-tetrahydrofolate  (intracellular)
   Genes: BAD_RS02065 or MetaCyc_GHPT_408_MONOMER
   KEGG R00939

5. dihydrofolate:NADP+ oxidoreductase (MNXR2269_i), EC 1.5.1.3
   H(+) + NADPH + folate ⇌ dihydrofolate(2-) + NADP(+)  (intracellular)
   Genes: BAD_RS02065
   KEGG R02236

6. 5-methyltetrahydrofolate:NADP+ oxidoreductase (MNXR3645_i), EC 1.5.1.20, 1.7.99.5
   H(+) + (6R)-5,10-methylenetetrahydrofolate + NADPH ⇌ 5-methyltetrahydrofolate(2-) + NADP(+)  (intracellular)
   Genes: metF
   KEGG R01224

7. 5-methyltetrahydrofolate:NAD+ oxidoreductase (MNXR3644_i), EC 1.5.1.20
   H(+) + NADH(2-) + (6R)-5,10-methylenetetrahydrofolate ⇌ 5-methyltetrahydrofolate(2-) + NAD(+)  (intracellular)
   Genes: metF or MetaCyc_GHPT_793_MONOMER
   KEGG R07168

8. 5-Methyltetrahydrofolate:L-homocysteine S-methyltransferase (MNXR3495_i), EC 2.1.1.13, 2.1.1.14
   L-methionine zwitterion + (6S)-5,6,7,8-tetrahydrofolate ⇌ homocysteine zwitterion + 5-methyltetrahydrofolate(2-)  (intracellular)
   Genes: metE or BAD_RS09285
   KEGG R00946

9. 5-methyltetrahydrofolate:ferredoxin oxidoreductase (MNXR8683_i), EC 1.5.7.1
   2 H(+) + 2 reduced ferredoxin + (6R)-5,10-methylenetetrahydrofolate ⇌ 2 oxidized ferredoxin + 5-methyltetrahydrofolate(2-)  (intracellular)
   Genes: metF or MetaCyc_GHPT_793_MONOMER
   KEGG R01217

10. Trimethylsulfonium:tetrahydrofolate N-methyltransferase (MNXR15078_i), EC 2.1.1.19
   H(+) + 5-methyltetrahydrofolate(2-) + dimethyl sulfide ⇌ trimethylsulfonium + (6S)-5,6,7,8-tetrahydrofolate  (intracellular)
   KEGG R02573

11. 10-Formyltetrahydrofolate:5'-phosphoribosylglycinamide formyltransferase (MNXR2551_i), EC 2.1.2.2
   H(+) + N(2)-formyl-N(1)-(5-phospho-D-ribosyl)glycinamide(2-) + (6S)-5,6,7,8-tetrahydrofolate ⇌ 10-formyltetrahydrofolate(2-) + N(1)-(5-phospho-D-ribosyl)glycinamide(1-)  (intracellular)
   Genes: purT or BAD_RS00890 or purH
   KEGG R04325

12. 10-Formyltetrahydrofolate:5'-phosphoribosyl-5-amino-4-imidazolecarboxamide formyltransferase (MNXR588_i), EC 2.1.2.3
   10-formyltetrahydrofolate(2-) + 5-amino-1-(5-phospho-D-ribosyl)imidazole-4-carboxamide(2-) ⇌ 5-formamido-1-(5-phospho-D-ribosyl)imidazole-4-carboxamide(2-) + (6S)-5,6,7,8-tetrahydrofolate  (intracellular)
   Genes: purH or BAD_RS00890 or purT or MetaCyc_GHPT_849_MONOMER
   KEGG R04560

13. 5,10-Methylenetetrahydrofolate:glycine hydroxymethyltransferase (MNXR2619_i), EC 2.1.2.1
   (6R)-5,10-methylenetetrahydrofolate + H2O + glycine ⇌ L-serine + (6S)-5,6,7,8-tetrahydrofolate  (intracellular)
   Genes: glyA or MetaCyc_GHPT_949_MONOMER
   KEGG R00945

14. R04326 (MNXR15637_i), EC 2.1.2.2
   H2O + N(1)-(5-phospho-D-ribosyl)glycinamide(1-) + (6R)-5,10-methenyltetrahydrofolate ⇌ 2 H(+) + N(2)-formyl-N(1)-(5-phospho-D-ribosyl)glycinamide(2-) + (6S)-5,6,7,8-tetrahydrofolate  (intracellular)
   Genes: purT
   KEGG R04326

15. 10-Formyltetrahydrofolate:L-methionyl-tRNA N-formyltransferase (MNXR55425_i), EC 2.1.2.9
   (6S)-5,6,7,8-tetrahydrofolate + N-formylmethionyl-tRNA(fMet) ⇌ 10-formyltetrahydrofolate(2-) + Met-tRNA(Met)  (intracellular)
   Genes: fmt
   KEGG R03940

16. 5,10-Methenyltetrahydrofolate 5-hydrolase (decyclizing) (MNXR3641_i), EC 3.5.4.9, 6.3.4.3
   H2O + (6R)-5,10-methenyltetrahydrofolate ⇌ H(+) + 10-formyltetrahydrofolate(2-)  (intracellular)
   Genes: BAD_RS03580 or MetaCyc_GHPT_706_MONOMER
   KEGG R01655

17. Formate:tetrahydrofolate ligase (ADP-forming) (MNXR2319_i), EC 3.5.4.9, 6.3.4.3
   ATP + formate + (6S)-5,6,7,8-tetrahydrofolate ⇌ 10-formyltetrahydrofolate(2-) + ADP + phosphate  (intracellular)
   Genes: BAD_RS00890 or purT or purH or MetaCyc_GHPT_175_MONOMER
   KEGG R00943

18. 10-Formyltetrahydrofolate amidohydrolase (MNXR2317_i), EC 3.5.1.10
   H2O + 10-formyltetrahydrofolate(2-) ⇌ H(+) + formate + (6S)-5,6,7,8-tetrahydrofolate  (intracellular)
   KEGG R00944

19. 5,6,7,8-tetrahydrofolate:NAD+ oxidoreductase (MNXR14706_i), EC 1.5.1.3
   2 H(+) + 2 NADH(2-) + folate ⇌ (6S)-5,6,7,8-tetrahydrofolate + 2 NAD(+)  (intracellular)
   Genes: BAD_RS02065
   KEGG R00937

20. 5,10-methylenetetrahydrofolate:NAD+ oxidoreductase (MNXR3643_i), EC 1.5.1.15, 1.5.1.5
   (6R)-5,10-methylenetetrahydrofolate + NAD(+) ⇌ NADH(2-) + (6R)-5,10-methenyltetrahydrofolate  (intracellular)
   Genes: BAD_RS03580 or MetaCyc_GHPT_706_MONOMER
   KEGG R01218

21. 5,10-methylenetetrahydrofolate:NADP+ oxidoreductase (MNXR3642_i), EC 1.5.1.5
   (6R)-5,10-methylenetetrahydrofolate + NADP(+) ⇌ (6R)-5,10-methenyltetrahydrofolate + NADPH  (intracellular)
   Genes: BAD_RS03580 or MetaCyc_GHPT_706_MONOMER
   KEGG R01220

22. 5,6,7,8-tetrahydrofolate:NADP+ oxidoreductase (MNXR14707_i), EC 1.5.1.3
   2 H(+) + 2 NADPH + folate ⇌ 2 NADP(+) + (6S)-5,6,7,8-tetrahydrofolate  (intracellular)
   Genes: BAD_RS02065
   KEGG R00940

23. 5,10-Methylenetetrahydrofolate:D-alanine 2-hydroxymethyltransferase (MNXR14750_i), EC 2.1.2.7
   D-alanine zwitterion + (6R)-5,10-methylenetetrahydrofolate + H2O ⇌ 2-methylserine zwitterion + (6S)-5,6,7,8-tetrahydrofolate  (intracellular)
   Genes: glyA
   KEGG R01225

24. S-aminomethyldihydrolipoylprotein:(6S)-tetrahydrofolate aminomethyltransferase (ammonia-forming) (MNXR55550_i), EC 2.1.2.10
   NH4(+) + dihydrolipoylprotein + (6R)-5,10-methylenetetrahydrofolate ⇌ (6S)-5,6,7,8-tetrahydrofolate + S(8)-aminomethyldihydrolipoylprotein  (intracellular)
   Genes: glyA
   KEGG R04125